KBase model GCF_000723165.1: Histidine metabolism
Organism: Janthinobacterium agaricidamnosum NBRC 102515 = DSM 9628
16 reactions and 24 genes.
The model file names no subsystems; reactions are grouped by the subsystem or pathway that their identifiers have in BiGG, VMH, KEGG or MetaCyc, so a group may be only a fragment of its pathway.

1. 5-Amino-2-oxopentanoate:2-oxoglutarate aminotransferase (rxn02320_c0), EC 2.6.1.9
   2-Oxoglutarate + L-histidinol-phosphate ⇌ L-Glutamate + imidazole acetol-phosphate  (cytosol)
   Genes: GJA_RS18995 and GJA_RS00360 and GJA_RS14050

2. N-Formyl-L-glutamate amidohydrolase (rxn00375_c0), EC 3.5.1.68
   H2O + N-Formyl-L-glutamate ⇌ L-Glutamate + Formate  (cytosol)
   Genes: GJA_RS02900

3. 1-(5-phospho-D-ribosyl)-ATP:diphosphate phospho-alpha-D-ribosyl-transferase (rxn00789_c0), EC 2.4.2.17
   ATP + PRPP → PPi + H+ + Phosphoribosyl-ATP  (cytosol)
   Genes: GJA_RS00345 or GJA_RS16010

4. Phosphoribosyl-ATP pyrophosphohydrolase (rxn02834_c0), EC 3.6.1.31
   H2O + Phosphoribosyl-ATP → PPi + 2 H+ + Phosphoribosyl-AMP  (cytosol)
   Genes: GJA_RS00390 and GJA_RS00385

5. 1-(5-phospho-D-ribosyl)-AMP 1,6-hydrolase (rxn02835_c0), EC 3.5.4.19
   H2O + Phosphoribosyl-AMP ⇌ phosphoribosylformiminoaicar-phosphate  (cytosol)
   Genes: GJA_RS00390 and GJA_RS00385

6. N-(5'-Phospho-D-ribosylformimino)-5-amino-1- (5''-phospho-D-ribosyl)-4-imidazolecarboxamide ketol-isomerase (rxn03175_c0), EC 5.3.1.16
   H+ + phosphoribosylformiminoaicar-phosphate ⇌ phosphoribulosylformimino-AICAR-phosphate  (cytosol)
   Genes: GJA_RS00375

7. Imidazole-glycerol-3-phosphate synthase (rxn03135_c0), EC 2.4.2.-, 4.1.3.-, 4.3.2.10
   L-Glutamine + phosphoribulosylformimino-AICAR-phosphate → L-Glutamate + 2 H+ + D-erythro-imidazol-glycerol-phosphate + AICAR  (cytosol)
   Genes: GJA_RS00380 and GJA_RS00370

8. D-erythro-1-(Imidazol-4-yl)glycerol 3-phosphate hydro-lyase (rxn02473_c0), EC 4.2.1.19
   D-erythro-imidazol-glycerol-phosphate → H2O + imidazole acetol-phosphate  (cytosol)
   Genes: GJA_RS00365

9. L-Histidinol-phosphate phosphohydrolase (rxn02160_c0), EC 3.1.3.15
   H2O + L-histidinol-phosphate → Phosphate + L-Histidinol  (cytosol)
   Genes: GJA_RS03795

10. L-Histidinol:NAD+ oxidoreductase (rxn02159_c0), EC 1.1.1.23
   NAD + L-Histidinol ⇌ NADH + H+ + L-Histidinal  (cytosol)
   Genes: GJA_RS00350

11. L-Histidinal:NAD+ oxidoreductase (rxn00863_c0), EC 1.1.1.23
   H2O + NAD + L-Histidinal → NADH + 2 H+ + L-Histidine  (cytosol)
   Genes: GJA_RS00350

12. L-histidine ammonia-lyase (urocanate-forming) (rxn00867_c0), EC 4.3.1.3
   L-Histidine → NH3 + Urocanate  (cytosol)
   Genes: GJA_RS08220 and GJA_RS02895

13. 4,5-Dihydro-4-oxo-5-imidazolepropanoate hydro-lyase (rxn02085_c0), EC 4.2.1.49
   H+ + 4-Imidazolone-5-propanoate ⇌ H2O + Urocanate  (cytosol)
   Genes: GJA_RS02890

14. 4-imidazolone-5-propanoate amidohydrolase (rxn01642_c0), EC 3.5.2.7
   H2O + H+ + 4-Imidazolone-5-propanoate → N-Formimino-L-glutamate  (cytosol)
   Genes: GJA_RS02915

15. N-Formimino-L-glutamate iminohydrolase (rxn01640_c0), EC 3.5.3.13
   H2O + N-Formimino-L-glutamate ⇌ NH3 + N-Formyl-L-glutamate  (cytosol)
   Genes: GJA_RS02905

16. Imidazole acetaldehyde:NAD+ oxidoreductase (rxn02853_c0), EC 1.2.1.3
   H2O + NAD + Imidazole acetaldehyde → NADH + 2 H+ + 4-Imidazoleacetate  (cytosol)
   Genes: GJA_RS02380 and GJA_RS10975 and GJA_RS20485 and GJA_RS12860 and GJA_RS08670

Genes: GJA_RS18995, GJA_RS00360, GJA_RS14050, GJA_RS08220, GJA_RS02895, GJA_RS02905, GJA_RS00345, GJA_RS16010, GJA_RS03795, GJA_RS00350, GJA_RS02900, GJA_RS00390, GJA_RS00385, GJA_RS00375, GJA_RS02915, GJA_RS00380, GJA_RS00370, GJA_RS02380, GJA_RS10975, GJA_RS20485, GJA_RS12860, GJA_RS08670, GJA_RS02890, GJA_RS00365